AGORA2 Clostridium acetobutylicum EA 2018: Pentose phosphate pathway
Organism: Clostridium acetobutylicum EA 2018
16 reactions and 17 genes.

1. 2-dehydro-3-deoxy-D-gluconate-6-phosphate (EDA_R), EC 4.1.2.14
   2-Dehydro-3-deoxy-D-gluconate 6-phosphate ⇌ Glyceraldehyde 3-phosphate + Pyruvate  (cytosol)
   Genes: 863638.3.3009_1.peg or 863638.3.416_1.peg
   MetaNetX MNXR55318

2. 2-Deoxy-D-ribose-5-phosphate acetaldehyde-lyase (DRPAr), EC 4.1.2.4
   2-deoxy-D-ribose 5-phosphate(2-) ⇌ Acetaldehyde + Glyceraldehyde 3-phosphate  (cytosol)
   Genes: CEA_RS07995
   MetaNetX MNXR50871

3. Transaldolase (TALA), EC 2.2.1.2
   Glyceraldehyde 3-phosphate + Sedoheptulose 7-phosphate ⇌ D-Erythrose 4-phosphate + D-Fructose 6-phosphate  (cytosol)
   Genes: 863638.3.1388_41.peg
   KEGG R01827; MetaNetX MNXR104715

4. Sedoheptulose 1,7-bisphosphate D-glyceraldehyde-3-phosphate-lyase (FBA3), EC 4.1.2.13
   Sedoheptulose 1,7-bisphosphate ⇌ Dihydroxyacetone phosphate + D-Erythrose 4-phosphate  (cytosol)
   Genes: CEA_RS04375 or CEA_RS19490
   MetaNetX MNXR2186

5. Transketolase (TKT2), EC 2.2.1.1
   D-Erythrose 4-phosphate + D-xylulose 5-phosphate(2-) ⇌ D-Fructose 6-phosphate + Glyceraldehyde 3-phosphate  (cytosol)
   Genes: 863638.3.1389_42.peg or 863638.3.979_42.peg
   KEGG R01830; MetaNetX MNXR104869

6. Transketolase (TKT1), EC 2.2.1.1
   alpha-D-Ribose 5-phosphate + D-xylulose 5-phosphate(2-) ⇌ Glyceraldehyde 3-phosphate + Sedoheptulose 7-phosphate  (cytosol)
   Genes: 863638.3.1389_42.peg or 863638.3.979_42.peg
   MetaNetX MNXR104868

7. ATPSedoheptulose 7-phosphate 1-phosphotransferase (PFK_3), EC 2.7.1.11
   ATP + Sedoheptulose 7-phosphate → ADP + H+ + Sedoheptulose 1,7-bisphosphate  (cytosol)
   Genes: CEA_RS02805
   MetaNetX MNXR4174

8. 6-Phosphogluconolactonase (PGL), EC 3.1.1.31
   6-phospho-D-glucono-1,5-lactone + H2O → 6-Phospho-D-gluconate + H+  (cytosol)
   Genes: 863638.3.91_32.peg
   Rhea 12559; KEGG R02035; MetaNetX MNXR102539

9. Phosphopentomutase (PPM), EC 5.4.2.-, 5.4.2.2, 5.4.2.7
   alpha-D-Ribose 1-phosphate ⇌ alpha-D-Ribose 5-phosphate  (cytosol)
   Genes: CEA_RS10585
   MetaNetX MNXR103115

10. Phosphoribosylpyrophosphate Synthetase (PRPPS), EC 2.7.6.1
   ATP + alpha-D-Ribose 5-phosphate ⇌ AMP + H+ + 5-Phospho-alpha-D-ribose 1-diphosphate  (cytosol)
   Genes: CEA_RS04335 or CEA_RS16515
   MetaNetX MNXR103215

11. D-Ribulokinase (RBK_D), EC 2.7.1.47
   ATP + D-ribulose → ADP + H+ + D-ribulose 5-phosphate(2-)  (cytosol)
   Genes: CEA_RS06980

12. Ribulose 5-Phosphate 3-Epimerase (RPE), EC 5.1.3.1
   D-ribulose 5-phosphate(2-) ⇌ D-xylulose 5-phosphate(2-)  (cytosol)
   Genes: CEA_RS08910
   KEGG R01529; MetaNetX MNXR104083

13. D-Xylulose 5-phosphate D-glyceraldehyde-3-phosphate-lyase (XU5PG3PL), EC 4.1.2.22
   phosphate + D-xylulose 5-phosphate(2-) → Acetyl phosphate + Glyceraldehyde 3-phosphate + H2O  (cytosol)
   Genes: CEA_RS06975
   MetaNetX MNXR79509

14. L-ribulokinase (L-ribulose) (RBK_L1), EC 2.7.1.16
   ATP + L-Ribulose → ADP + H+ + L-Ribulose 5-phosphate  (cytosol)
   Genes: CEA_RS06980
   MetaNetX MNXR5448

15. Xylulokinase (XYLK), EC 2.7.1.17
   ATP + D-xylulose → ADP + H+ + D-xylulose 5-phosphate(2-)  (cytosol)
   Genes: CEA_RS13300
   KEGG R01639; MetaNetX MNXR105255

16. 2-Deoxy-D-Ribose 1-Phosphate 1, 5-Phosphomutase Ec:5.4.2.7 (r0570)
   2-Deoxy-D-ribose 1-phosphate ⇌ 2-deoxy-D-ribose 5-phosphate(2-)  (cytosol)
   Genes: CEA_RS10585
   MetaNetX MNXR4396